One subsystem of P_copri_DSM18205 (cumbof/muODE), a genome-scale metabolic model of an organism or community that the file does not name: 4 reactions and 2 genes.

reaction | equation | compartment | EC | gene rule | PMID
Anaerobic Adenosine desoxribonucleotide-triphosphate reductase | H+ + ATP + Formate → H2O + CO2 + dATP | cytosol | 1.1.98.6 | NZ_GG662014_1_357 or NZ_GG662014_1_575 | -
Anaerobic Cytosine desoxribonucleotide-triphosphate reductase | H+ + Formate + CTP → H2O + CO2 + dCTP | cytosol | 1.1.98.6 | NZ_GG662014_1_357 or NZ_GG662014_1_575 | -
Anaerobic Guanine desoxribonucleotide-triphosphate reductase | H+ + Formate + GTP → H2O + CO2 + dGTP | cytosol | 1.1.98.6 | NZ_GG662014_1_357 or NZ_GG662014_1_575 | -
Anaerobic Uridine desoxribonucleotide-triphosphate reductase | H+ + Formate + UTP → H2O + CO2 + dUTP | cytosol | 1.1.98.6 | NZ_GG662014_1_357 or NZ_GG662014_1_575 | -

Genes: NZ_GG662014_1_357, NZ_GG662014_1_575

Subsystem: guanosine deoxyribonucleotides de novo biosynthesis II